One subsystem of EMBL GEMs Agrobacterium fabrum str C58, a genome-scale metabolic model of Agrobacterium fabrum str C58: 21 reactions and 15 genes.
The model file names no subsystems; reactions are grouped by the subsystem or pathway that their identifiers have in BiGG, VMH, KEGG or MetaCyc, so a group may be only a fragment of its pathway.

reaction | equation | compartment | EC | gene rule | PMID
3-deoxy -D-manno-octulosonic -acid 8-phosphate synthase | D-Arabinose 5-phosphate + H2O + Phosphoenolpyruvate => 3-Deoxy-D-manno-octulosonate 8-phosphate + Phosphate | cytosol | 2.5.1.55 | NP_354432.2 | -
3-deoxy-manno-octulosonate-8-phosphatase | H2O + 3-Deoxy-D-manno-octulosonate 8-phosphate => 3-Deoxy-D-manno-2-octulosonate + Phosphate | cytosol | 3.1.3.45 | - | -
3-deoxy-manno-octulosonate cytidylyltransferase | CTP + 3-Deoxy-D-manno-2-octulosonate => CMP-3-deoxy-D-manno-octulosonate + Diphosphate | cytosol | 2.7.7.38 | NP_353135.1 | -
3-deoxy-D-manno-octulosonic acid transferase | CMP-3-deoxy-D-manno-octulosonate + 2,3,2'3'-Tetrakis(beta-hydroxymyristoyl)-D-glucosaminyl-1,6-beta-D-glucosamine 1,4'-bisphosphate => CMP + H+ + KDO-lipid IV(A) | cytosol | 2.4.99.12 | NP_353720.1 | -
3-deoxy-D-manno-octulosonic acid transferase | CMP-3-deoxy-D-manno-octulosonate + KDO-lipid IV(A) => CMP + H+ + KDO(2)-lipid IV(A) | cytosol | 2.4.99.13 | NP_353720.1 | -
Endotoxin Synthesis (lauroyl transferase) | Dodecanoyl-ACP (n-C12:0ACP) + KDO(2)-lipid IV(A) => Acyl carrier protein + KDO(2)-lipid IV(A) with laurate | cytosol | 2.3.1.241 | NP_354588.1 | -
UDP-N-acetylglucosamine acyltransferase | (R)-3-Hydroxytetradecanoyl-[acyl-carrier protein] + UDP-N-acetyl-D-glucosamine <=> Acyl carrier protein + UDP-3-O-(3-hydroxytetradecanoyl)-N-acetylglucosamine | cytosol | 2.3.1.129 | NP_354391.1 or (NP_354391.1 and NP_529008.1) | -
UDP-3-O-acetylglucosamine deacetylase | H2O + UDP-3-O-(3-hydroxytetradecanoyl)-N-acetylglucosamine => Acetate + UDP-3-O-(3-hydroxytetradecanoyl)-D-glucosamine | cytosol | 3.5.1.108 | NP_355050.2 | -
UDP-3-O-(3-hydroxymyristoyl)glucosamine acyltransferase | (R)-3-Hydroxytetradecanoyl-[acyl-carrier protein] + UDP-3-O-(3-hydroxytetradecanoyl)-D-glucosamine => Acyl carrier protein + H+ + UDP-2,3-bis(3-hydroxytetradecanoyl)glucosamine | cytosol | 2.3.1.191 | NP_354389.1 | -
Lipid A disaccaride synthase | 2,3-Bis(3-hydroxytetradecanoyl)-beta-D-glucosaminyl 1-phosphate + UDP-2,3-bis(3-hydroxytetradecanoyl)glucosamine => H+ + Lipid A Disaccharide + UDP | cytosol | 2.4.1.182 | NP_354393.1 | -
Tetraacyldisaccharide 4'kinase | ATP + Lipid A Disaccharide => ADP + H+ + 2,3,2'3'-Tetrakis(beta-hydroxymyristoyl)-D-glucosaminyl-1,6-beta-D-glucosamine 1,4'-bisphosphate | cytosol | 2.7.1.130 | NP_353722.1 | -
UDP-sugar hydrolase | H2O + UDP-2,3-bis(3-hydroxytetradecanoyl)glucosamine => 2 H+ + 2,3-Bis(3-hydroxytetradecanoyl)-beta-D-glucosaminyl 1-phosphate + UMP | cytosol | 3.6.1.54 | NP_354640.1 | -
Endotoxin Synthesis (myristoyl transferase) | KDO(2)-lipid IV(A) with laurate + Myristoyl-ACP (n-C14:0ACP) => Acyl carrier protein + KDO(2)-lipid (A) | cytosol | 2.3.1.243 | - | -
Lipid A transport via ABC system (periplasm) | ATP [cytosol] + H2O [cytosol] + KDO(2)-lipid (A) [cytosol] => ADP [cytosol] + H+ [cytosol] + Phosphate [cytosol] + KDO(2)-lipid (A) [periplasm] | several | - | NP_354722.2 or NP_356060.1 or NP_356877.1 | -
Phosphoethanolamine transferase (c-C16:1) | KDO(2)-lipid (A) + Phosphatidylethanolamine (dihexadec-9enoyl, n-C16:1) => 1,2-Diacyl-sn-glycerol (dihexadec-9-enoyl, n-C16:1) + Phosphoethanolamine KDO(2)-lipid (A) | periplasm | - | NP_356622.2 | -
Phosphoethanolamine lipid A transport via vector (periplasm to extracellular) | Phosphoethanolamine KDO(2)-lipid (A) [periplasm] => Phosphoethanolamine KDO(2)-lipid (A) [extracellular space] | several | - | - | -
Phosphoethanolamine transferase (c-C16:1) | KDO(2)-lipid (A) + Phosphatidylethanolamine (dioctadec-11-enoyl, n-C18:1) => 1,2-Diacyl-sn-glycerol (dioctadec-11-enoyl, n-C18:1) + Phosphoethanolamine KDO(2)-lipid (A) | periplasm | - | NP_356622.2 | -
Galactosyltransferase LPS O antigen biosynthesis | Undecaprenyl phosphate + UDPgalactose => UMP + Undecaprenyl-diphosphate-galactose | cytosol | - | - | -
Rhamnosyl transferase LPS O antigen biosynthesis | DTDP-L-rhamnose + Undecaprenyl-diphosphate-galactose => DTDP + H+ + Undecaprenyl-diphosphate-galactose-rhamnose | cytosol | - | - | -
Mannosyl transferase LPS O antigen biosynthesis | GDP-D-mannose + Undecaprenyl-diphosphate-galactose-rhamnose => GDP + H+ + Undecaprenyl-diphosphate-galactose-rhamnose-mannose | cytosol | - | - | -
Abequosyl transferase LPS O antigen biosynthesis | Undecaprenyl-diphosphate-galactose-rhamnose-mannose + CDP-abequose => CDP + H+ + Undecaprenyl diphosphate galactose-rhamnose-mannose-abequose | cytosol | - | - | -

Genes: NP_354588.1, NP_353135.1, NP_354432.2, NP_354722.2, NP_356060.1, NP_356877.1, NP_354393.1, NP_353720.1, NP_356622.2, NP_353722.1, NP_354389.1, NP_354391.1, NP_529008.1, NP_355050.2, NP_354640.1

Subsystem: Lipopolysaccharide Biosynthesis / Recycling